B_thetaiotaomicron_VPI5482 (cumbof/muODE): even iso-branched-chain fatty acid biosynthesis
Organism: an organism or community that the file does not name
90 reactions and 13 genes.

1. L-Leucine:2-oxoglutarate aminotransferase, EC 2.6.1.42
   2-Oxoglutarate + L-Leucine ⇌ L-Glutamate + 4MOP  (cytosol)
   Genes: NC_004663_1_3994

2. L-Valine:2-oxoglutarate aminotransferase, EC 2.6.1.42
   2-Oxoglutarate + L-Valine ⇌ L-Glutamate + 3-Methyl-2-oxobutanoate  (cytosol)
   Genes: NC_004663_1_3994

3. L-Isoleucine:2-oxoglutarate aminotransferase, EC 2.6.1.42
   2-Oxoglutarate + L-Isoleucine ⇌ L-Glutamate + 3MOP  (cytosol)
   Genes: NC_004663_1_3994

4. (S)-3-methyl-2-oxopentanoate:NAD+ 2-oxidoreductase (CoA-methylbutanoylating), EC 1.2.1.25
   NAD + CoA + 3MOP → CO2 + NADH + 2-Methylbutyryl-CoA  (cytosol)
   Genes: NC_004663_1_318 or NC_004663_1_319

5. 3-methyl-2-oxobutanoate:NAD+ oxidoreductase (CoA-mehtylpropanoylating), EC 1.2.1.25
   NAD + CoA + 3-Methyl-2-oxobutanoate → CO2 + NADH + Isobutyryl-CoA  (cytosol)
   Genes: NC_004663_1_318 or NC_004663_1_319

6. 4-methyl-2-oxopentanoate:NAD+ oxidoreductase (CoA-mehtylpropanoylating), EC 1.2.1.25
   NAD + CoA + 4MOP → CO2 + NADH + Isovaleryl-CoA  (cytosol)
   Genes: NC_004663_1_318 or NC_004663_1_319

7. Dodecanoyl-[acyl-carrier protein]:malonyl-CoA C-acyltransferase(decarboxylating, oxoacyl- and enoyl-reducing), EC 2.3.1.85, 2.3.1.86
   H+ + NADH + (2E)-Dodecenoyl-[acp] → NAD + Dodecanoyl-ACP  (cytosol)
   Genes: NC_004663_1_1593 or NC_004663_1_2842 or NC_004663_1_3641 or NC_004663_1_3855

8. dodecanoyl-[acyl-carrier-protein]:malonyl-[acyl-carrier-protein] C-acyltransferase (decarboxylating), EC 2.3.1.85, 2.3.1.86
   H+ + Dodecanoyl-ACP + Malonyl-acyl-carrierprotein- → CO2 + 3-oxotetradecanoyl-acp + ACP  (cytosol)
   Genes: NC_004663_1_125 or NC_004663_1_2842 or NC_004663_1_3443 or NC_004663_1_3641 or NC_004663_1_3855 or NC_004663_1_3938

9. (3R)-3-Hydroxytetradecanoyl-[acyl-carrier-protein]:NADP+ oxidoreductase, EC 2.3.1.85, 2.3.1.86
   NADP + HMA ⇌ H+ + NADPH + 3-oxotetradecanoyl-acp  (cytosol)
   Genes: NC_004663_1_2842 or NC_004663_1_3641 or NC_004663_1_3855

10. Dodecanoyl-[acyl-carrier-protein] hydrolase, EC 3.1.2.21
   H2O + Dodecanoyl-ACP → H+ + ACP + ddca  (cytosol)
   Genes: NC_004663_1_1124 or NC_004663_1_2568

11. (3R)-3-Hydroxybutanoyl-[acyl-carrier-protein] hydro-lyase, EC 4.2.1.59
   (R)-3-Hydroxybutanoyl-[acyl-carrier protein] → H2O + But-2-enoyl-[acyl-carrier protein]  (cytosol)
   Genes: NC_004663_1_4315

12. Butyryl-[acyl-carrier protein]:malonyl-CoA C-acyltransferase(decarboxylating, oxoacyl- and enoyl-reducing), EC 2.3.1.85, 2.3.1.86
   H+ + NADH + But-2-enoyl-[acyl-carrier protein] → NAD + Butyryl-ACP  (cytosol)
   Genes: NC_004663_1_1593 or NC_004663_1_2842 or NC_004663_1_3641 or NC_004663_1_3855

13. butyryl-[acyl-carrier protein]:malonyl-[acyl-carrier-protein] C-acyltransferase (decarboxylating), EC 2.3.1.85, 2.3.1.86
   H+ + Butyryl-ACP + Malonyl-acyl-carrierprotein- → CO2 + 3-Oxohexanoyl-[acp] + ACP  (cytosol)
   Genes: NC_004663_1_125 or NC_004663_1_2842 or NC_004663_1_3443 or NC_004663_1_3641 or NC_004663_1_3855 or NC_004663_1_3938

14. (3R)-3-Hydroxyhexanoyl-[acyl-carrier-protein]:NADP+ oxidoreductase, EC 2.3.1.85, 2.3.1.86
   NADP + D-3-Hydroxyhexanoyl-[acp] ⇌ H+ + NADPH + 3-Oxohexanoyl-[acp]  (cytosol)
   Genes: NC_004663_1_2842 or NC_004663_1_3641 or NC_004663_1_3855

15. Butyryl-[acyl-carrier protein]:malonyl-CoA C-acyltransferase(decarboxylating, oxoacyl- and enoyl-reducing and thioester-hydrolysing), EC 1.3.1.10, 1.3.1.104, 1.3.1.39
   H+ + NADPH + But-2-enoyl-[acyl-carrier protein] → NADP + Butyryl-ACP  (cytosol)
   Genes: NC_004663_1_1593

16. 3-hydroxyacyl-[acyl-carrier-protein] dehydratase (n-C4:0), EC 4.2.1.59
   (R)-3-Hydroxyacyl-[acyl-carrier protein] ⇌ H2O + But-2-enoyl-[acyl-carrier protein]  (cytosol)
   Genes: NC_004663_1_4315

17. (3R)-3-Hydroxybutanoyl-[acyl-carrier-protein] hydro-lyase, EC 2.3.1.85, 2.3.1.86
   D-3-Hydroxyhexanoyl-[acp] ⇌ H2O + (2E)-Hexenoyl-[acp]  (cytosol)
   Genes: NC_004663_1_2842 or NC_004663_1_3641 or NC_004663_1_3855 or NC_004663_1_4315

18. Hexanoyl-[acyl-carrier protein]:malonyl-CoA C-acyltransferase(decarboxylating, oxoacyl- and enoyl-reducing), EC 2.3.1.85, 2.3.1.86
   H+ + NADH + (2E)-Hexenoyl-[acp] → NAD + Hexanoyl-ACP  (cytosol)
   Genes: NC_004663_1_1593 or NC_004663_1_2842 or NC_004663_1_3641 or NC_004663_1_3855

19. hexanoyl-[acyl-carrier protein]:malonyl-[acyl-carrier-protein] C-acyltransferase (decarboxylating), EC 2.3.1.85, 2.3.1.86
   H+ + Hexanoyl-ACP + Malonyl-acyl-carrierprotein- → CO2 + 3-oxooctanoyl-acp + ACP  (cytosol)
   Genes: NC_004663_1_125 or NC_004663_1_2842 or NC_004663_1_3443 or NC_004663_1_3641 or NC_004663_1_3855 or NC_004663_1_3938

20. (3R)-3-Hydroxyoctanoyl-[acyl-carrier-protein]:NADP+ oxidoreductase, EC 2.3.1.85, 2.3.1.86
   NADP + (R)-3-Hydroxyoctanoyl-[acyl-carrier protein] ⇌ H+ + NADPH + 3-oxooctanoyl-acp  (cytosol)
   Genes: NC_004663_1_2842 or NC_004663_1_3641 or NC_004663_1_3855

21. Hexanoyl-[acyl-carrier protein]:oxoacyl- and enoyl-reducing and thioester-hydrolysing), EC 2.3.1.85, 2.3.1.86
   H+ + NADPH + (2E)-Hexenoyl-[acp] → NADP + Hexanoyl-ACP  (cytosol)
   Genes: NC_004663_1_1593 or NC_004663_1_2842 or NC_004663_1_3641 or NC_004663_1_3855

22. (3R)-3-Hydroxypalmitoyl-[acyl-carrier-protein] hydro-lyase, EC 2.3.1.85, 2.3.1.86
   R-3-hydroxypalmitoyl-acyl-carrierprotein- ⇌ H2O + (2E)-Hexadecenoyl-[acp]  (cytosol)
   Genes: NC_004663_1_2842 or NC_004663_1_3641 or NC_004663_1_3855 or NC_004663_1_4315

23. Hexadecanoyl-[acyl-carrier protein]:malonyl-CoA C-acyltransferase(decarboxylating, oxoacyl- and enoyl-reducing), EC 2.3.1.85, 2.3.1.86
   H+ + NADH + (2E)-Hexadecenoyl-[acp] → NAD + hexadecanoyl-acp  (cytosol)
   Genes: NC_004663_1_1593 or NC_004663_1_2842 or NC_004663_1_3641 or NC_004663_1_3855

24. Hexadecanoyl-[acyl-carrier protein:malonyl-CoA C-acyltransferase(decarboxylating, oxoacyl- and enoyl-reducing and thioester-hydrolysing), EC 2.3.1.85, 2.3.1.86
   H+ + NADPH + (2E)-Hexadecenoyl-[acp] → NADP + hexadecanoyl-acp  (cytosol)
   Genes: NC_004663_1_1593 or NC_004663_1_2842 or NC_004663_1_3641 or NC_004663_1_3855

25. trans hexadecenoyl-[acp] reductase, EC 1.3.1.9
   H+ + NADH + (2E)-Hexadecenoyl-[acp] → NAD + Palmitoyl-ACP  (cytosol)
   Genes: NC_004663_1_1593

26. trans hexadecenoyl-[acp] reductase (NADPH, B-specific), EC 1.3.1.10, 1.3.1.104, 1.3.1.39
   H+ + NADPH + (2E)-Hexadecenoyl-[acp] ⇌ NADP + Palmitoyl-ACP  (cytosol)
   Genes: NC_004663_1_1593

27. (3R)-3-Hydroxybutanoyl-[acyl-carrier-protein] hydro-lyase, EC 2.3.1.85, 2.3.1.86
   (R)-3-Hydroxyoctanoyl-[acyl-carrier protein] → H2O + (2E)-Octenoyl-[acp]  (cytosol)
   Genes: NC_004663_1_2842 or NC_004663_1_3641 or NC_004663_1_3855 or NC_004663_1_4315

28. Octanoyl-[acyl-carrier protein]:malonyl-CoA C-acyltransferase(decarboxylating, oxoacyl- and enoyl-reducing), EC 2.3.1.85, 2.3.1.86
   H+ + NADH + (2E)-Octenoyl-[acp] → NAD + Octanoyl-ACP  (cytosol)
   Genes: NC_004663_1_1593 or NC_004663_1_2842 or NC_004663_1_3641 or NC_004663_1_3855

29. Octanoyl-[acyl-carrier protein]:malonyl-[acyl-carrier-protein] C-acyltransferase (decarboxylating), EC 2.3.1.85, 2.3.1.86
   H+ + Octanoyl-ACP + Malonyl-acyl-carrierprotein- → CO2 + 3-oxodecanoyl-acp + ACP  (cytosol)
   Genes: NC_004663_1_125 or NC_004663_1_2842 or NC_004663_1_3443 or NC_004663_1_3641 or NC_004663_1_3855 or NC_004663_1_3938

30. (3R)-3-Hydroxydecanoyl-[acyl-carrier-protein]:NADP+ oxidoreductase, EC 2.3.1.85, 2.3.1.86
   H+ + NADPH + 3-oxodecanoyl-acp → NADP + (R)-3-Hydroxydecanoyl-[acyl-carrier protein]  (cytosol)
   Genes: NC_004663_1_2842 or NC_004663_1_3641 or NC_004663_1_3855

31. (3R)-3-Hydroxybutanoyl-[acyl-carrier-protein] hydro-lyase, EC 2.3.1.85, 2.3.1.86
   (R)-3-Hydroxydecanoyl-[acyl-carrier protein] ⇌ H2O + (2E)-Decenoyl-[acp]  (cytosol)
   Genes: NC_004663_1_2842 or NC_004663_1_3641 or NC_004663_1_3855 or NC_004663_1_4315

32. Decanoyl-[acyl-carrier protein]:malonyl-CoA C-acyltransferase(decarboxylating, oxoacyl- and enoyl-reducing), EC 2.3.1.85, 2.3.1.86
   H+ + NADH + (2E)-Decenoyl-[acp] → NAD + Decanoyl-ACP  (cytosol)
   Genes: NC_004663_1_1593 or NC_004663_1_2842 or NC_004663_1_3641 or NC_004663_1_3855

33. Decanoyl-[acyl-carrier protein]:malonyl-[acyl-carrier-protein] C-acyltransferase (decarboxylating), EC 2.3.1.85, 2.3.1.86
   H+ + Decanoyl-ACP + Malonyl-acyl-carrierprotein- → CO2 + 3-oxododecanoyl-acp + ACP  (cytosol)
   Genes: NC_004663_1_125 or NC_004663_1_2842 or NC_004663_1_3443 or NC_004663_1_3641 or NC_004663_1_3855 or NC_004663_1_3938

34. (3R)-3-Hydroxydodecanoyl-[acyl-carrier-protein]:NADP+ oxidoreductase, EC 2.3.1.85, 2.3.1.86
   NADP + D-3-Hydroxydodecanoyl-[acp] ⇌ H+ + NADPH + 3-oxododecanoyl-acp  (cytosol)
   Genes: NC_004663_1_2842 or NC_004663_1_3641 or NC_004663_1_3855

35. fatty-acyl-ACP hydrolase, EC 3.1.2.14
   H2O + Decanoyl-ACP → H+ + ACP + Decanoate  (cytosol)

36. Decanoyl-[acyl-carrier protein]:malonyl-CoA C-acyltransferase(decarboxylating, oxoacyl- and enoyl-reducing and thioester-hydrolysing), EC 2.3.1.85, 2.3.1.86
   H+ + NADPH + (2E)-Decenoyl-[acp] → NADP + Decanoyl-ACP  (cytosol)
   Genes: NC_004663_1_1593 or NC_004663_1_2842 or NC_004663_1_3641 or NC_004663_1_3855

37. fatty-acyl-ACP hydrolase, EC 3.1.2.14
   H2O + Octanoyl-ACP → H+ + ACP + octanoate  (cytosol)

38. Octanoyl-[acyl-carrier protein]:malonyl-CoA C-acyltransferase(decarboxylating, oxoacyl- and enoyl-reducing and thioester-hydrolysing), EC 2.3.1.85, 2.3.1.86
   H+ + NADPH + (2E)-Octenoyl-[acp] → NADP + Octanoyl-ACP  (cytosol)
   Genes: NC_004663_1_1593 or NC_004663_1_2842 or NC_004663_1_3641 or NC_004663_1_3855

39. (3R)-3-Hydroxypalmitoyl-[acyl-carrier-protein] hydro-lyase, EC 2.3.1.85, 2.3.1.86
   HMA ⇌ H2O + (2E)-Tetradecenoyl-[acp]  (cytosol)
   Genes: NC_004663_1_2842 or NC_004663_1_3641 or NC_004663_1_3855 or NC_004663_1_4315

40. Tetradecanoyl-[acyl-carrier protein]:malonyl-CoA C-acyltransferase(decarboxylating, oxoacyl- and enoyl-reducing), EC 2.3.1.85, 2.3.1.86
   H+ + NADH + (2E)-Tetradecenoyl-[acp] → NAD + Myristoyl-ACP  (cytosol)
   Genes: NC_004663_1_1593 or NC_004663_1_2842 or NC_004663_1_3641 or NC_004663_1_3855

41. Tetradecanoyl-[acyl-carrier protein]:malonyl-[acyl-carrier-protein] C-acyltransferase (decarboxylating), EC 2.3.1.85, 2.3.1.86
   H+ + Myristoyl-ACP + Malonyl-acyl-carrierprotein- → CO2 + 3-oxohexadecanoyl-acp + ACP  (cytosol)
   Genes: NC_004663_1_125 or NC_004663_1_2842 or NC_004663_1_3443 or NC_004663_1_3641 or NC_004663_1_3855 or NC_004663_1_3938

42. (3R)-3-Hydroxypalmitoyl-[acyl-carrier-protein]:NADP+ oxidoreductase, EC 2.3.1.85, 2.3.1.86
   NADP + R-3-hydroxypalmitoyl-acyl-carrierprotein- ⇌ H+ + NADPH + 3-oxohexadecanoyl-acp  (cytosol)
   Genes: NC_004663_1_2842 or NC_004663_1_3641 or NC_004663_1_3855

43. fatty-acyl-ACP hydrolase, EC 3.1.2.14
   H2O + Myristoyl-ACP → H+ + ACP + Myristic acid  (cytosol)

44. Tetradecanoyl-[acyl-carrier protein]:malonyl-CoA C-acyltransferase(decarboxylating, oxoacyl- and enoyl-reducing and thioester-hydrolysing), EC 2.3.1.85, 2.3.1.86
   H+ + NADPH + (2E)-Tetradecenoyl-[acp] → NADP + Myristoyl-ACP  (cytosol)
   Genes: NC_004663_1_1593 or NC_004663_1_2842 or NC_004663_1_3641 or NC_004663_1_3855

45. (3R)-3-Hydroxybutanoyl-[acyl-carrier protein]:NADP+ oxidoreductase, EC 2.3.1.85, 2.3.1.86
   NADP + (R)-3-Hydroxybutanoyl-[acyl-carrier protein] ⇌ H+ + NADPH + Acetoacetyl-ACP  (cytosol)
   Genes: NC_004663_1_2842 or NC_004663_1_3641 or NC_004663_1_3855

46. Acyl-[acyl-carrier-protein]:malonyl-[acyl-carrier-protein] C-acyltransferase (decarboxylating), EC 2.3.1.85, 2.3.1.86
   H+ + Malonyl-acyl-carrierprotein- + Acetyl-ACP → CO2 + Acetoacetyl-ACP + ACP  (cytosol)
   Genes: NC_004663_1_125 or NC_004663_1_2842 or NC_004663_1_3443 or NC_004663_1_3641 or NC_004663_1_3855 or NC_004663_1_3938

47. Dodecanoyl-[acyl-carrier protein]: malonyl-CoA C-acyltransferase(decarboxylating, oxoacyl- and enoyl-reducing and thioester-hydrolysing), EC 2.3.1.85, 2.3.1.86
   H+ + NADPH + (2E)-Dodecenoyl-[acp] → NADP + Dodecanoyl-ACP  (cytosol)
   Genes: NC_004663_1_1593 or NC_004663_1_2842 or NC_004663_1_3641 or NC_004663_1_3855

48. 4-methyl-3-oxo-hexanoyl-ACP:NADP+ oxidoreductase, EC 1.1.1.100
   H+ + NADPH + 4-methyl-3-oxo-hexanoyl-ACP ⇌ NADP + 4-methyl-3-hydroxy-hexanoyl-ACP  (cytosol)

49. 6-methyl-3-oxo-octanoyl-ACP:NADP+ oxidoreductase, EC 1.1.1.100
   H+ + NADPH + 6-methyl-3-oxo-octanoyl-ACP ⇌ NADP + 6-methyl-3-hydroxy-octanoyl-ACP  (cytosol)

50. 8-methyl-3-oxo-decanoyl-ACP:NADP+ oxidoreductase, EC 1.1.1.100
   H+ + NADPH + 8-methyl-3-oxo-decanoyl-ACP ⇌ NADP + 8-methyl-3-hydroxy-decanoyl-ACP  (cytosol)

51. 10-methyl-3-oxo-dodecanoyl-ACP:NADP+ oxidoreductase, EC 1.1.1.100
   H+ + NADPH + 10-methyl-3-oxo-dodecanoyl-ACP ⇌ NADP + 10-methyl-3-hydroxy-dodecanoyl-ACP  (cytosol)

52. 12-methyl-3-oxo-tetra-decanoyl-ACP:NADP+ oxidoreductase, EC 1.1.1.100
   H+ + NADPH + 12-methyl-3-oxo-tetra-decanoyl-ACP ⇌ NADP + 12-methyl-3-hydroxy-tetra-decanoyl-ACP  (cytosol)

53. 14-methyl-3-oxo-hexa-decanoyl-ACP:NADP+ oxidoreductase, EC 1.1.1.100
   H+ + NADPH + 14-methyl-3-oxo-hexa-decanoyl-ACP ⇌ NADP + 14-methyl-3-hydroxy-hexa-decanoyl-ACP  (cytosol)

54. 5-methyl-3-oxo-hexanoyl-ACP:NADP+ oxidoreductase, EC 1.1.1.100
   H+ + NADPH + 5-methyl-3-oxo-hexanoyl-ACP ⇌ NADP + 5-methyl-3-hydroxy-hexanoyl-ACP  (cytosol)

55. 7-methyl-3-oxo-octanoyl-ACP:NADP+ oxidoreductase, EC 1.1.1.100
   H+ + NADPH + 7-methyl-3-oxo-octanoyl-ACP ⇌ NADP + 7-methyl-3-hydroxy-octanoyl-ACP  (cytosol)

56. 9-methyl-3-oxo-decanoyl-ACP:NADP+ oxidoreductase, EC 1.1.1.100
   H+ + NADPH + 9-methyl-3-oxo-decanoyl-ACP ⇌ NADP + 9-methyl-3-hydroxy-decanoyl-ACP  (cytosol)

57. 11-methyl-3-oxo-dodecanoyl-ACP:NADP+ oxidoreductase, EC 1.1.1.100
   H+ + NADPH + 11-methyl-3-oxo-dodecanoyl-ACP ⇌ NADP + 11-methyl-3-hydroxy-dodecanoyl-ACP  (cytosol)

58. 13-methyl-3-oxo-tetra-decanoyl-ACP:NADP+ oxidoreductase, EC 1.1.1.100
   H+ + NADPH + 13-methyl-3-oxo-tetra-decanoyl-ACP ⇌ NADP + 13-methyl-3-hydroxy-tetra-decanoyl-ACP  (cytosol)

59. 15-methyl-3-oxo-hexa-decanoyl-ACP:NADP+ oxidoreductase, EC 1.1.1.100
   H+ + NADPH + 15-methyl-3-oxo-hexa-decanoyl-ACP ⇌ NADP + 15-methyl-3-hydroxy-hexa-decanoyl-ACP  (cytosol)

60. 4-methyl-3-oxo-pentanoyl-ACP:NADP+ oxidoreductase, EC 1.1.1.100
   H+ + NADPH + 4-methyl-3-oxo-pentanoyl-ACP ⇌ NADP + 4-methyl-3-hydroxy-pentanoyl-ACP  (cytosol)

61. 6-methyl-3-oxo-heptanoyl-ACP:NADP+ oxidoreductase, EC 1.1.1.100
   H+ + NADPH + 6-methyl-3-oxo-heptanoyl-ACP ⇌ NADP + 6-methyl-3-hydroxy-heptanoyl-ACP  (cytosol)

62. 8-methyl-3-oxo-nonanoyl-ACP:NADP+ oxidoreductase, EC 1.1.1.100
   H+ + NADPH + 8-methyl-3-oxo-nonanoyl-ACP ⇌ NADP + 8-methyl-3-hydroxy-nonanoyl-ACP  (cytosol)

63. 10-methyl-3-oxo-undecanoyl-ACP:NADP+ oxidoreductase, EC 1.1.1.100
   H+ + NADPH + 10-methyl-3-oxo-undecanoyl-ACP ⇌ NADP + 10-methyl-3-hydroxy-undecanoyl-ACP  (cytosol)

64. 12-methyl-3-oxo-tridecanoyl-ACP:NADP+ oxidoreductase, EC 1.1.1.100
   H+ + NADPH + 12-methyl-3-oxo-tridecanoyl-ACP ⇌ NADP + 12-methyl-3-hydroxy-tridecanoyl-ACP  (cytosol)

65. 14-methyl-3-oxo-pentadecanoyl-ACP:NADP+ oxidoreductase, EC 1.1.1.100
   H+ + NADPH + 14-methyl-3-oxo-pentadecanoyl-ACP ⇌ NADP + 14-methyl-3-hydroxy-pentadecanoyl-ACP  (cytosol)

66. 3-Hydroxyoctodecanoyl-ACP:NADP+ oxidoreductase, EC 1.1.1.100
   H+ + NADPH + 3-Oxooctodecanoyl-ACP ⇌ NADP + 3-Hydroxyoctodecanoyl-ACP  (cytosol)

67. acyl-[acyl-carrier-protein]:NAD+ oxidoreductase, EC 1.3.1.9
   H+ + NADH + trans-2,3-Dehydroacyl-[acyl-carrier protein] → NAD + Acyl-[acyl-carrier protein]  (cytosol)
   Genes: NC_004663_1_1593

68. Acyl-[acyl-carrier protein]:NADP+ oxidoreductase (A-specific), EC 1.3.1.10, 1.3.1.104, 1.3.1.39
   H+ + NADPH + trans-2,3-Dehydroacyl-[acyl-carrier protein] → NADP + Acyl-[acyl-carrier protein]  (cytosol)
   Genes: NC_004663_1_1593

69. (3R)-3-Hydroxypalmitoyl-[acyl-carrier protein] hydro-lyase, EC 4.2.1.59
   R-3-hydroxypalmitoyl-acyl-carrierprotein- ⇌ H2O + 2-Hexadecenoyl-[acyl-carrier protein]  (cytosol)
   Genes: NC_004663_1_4315

70. rxn07579, EC 1.3.1.9
   H+ + NADH + (2E)-Octadecenoyl-[acp] → NAD + Stearoyl-[acyl-carrier protein]  (cytosol)
   Genes: NC_004663_1_1593

71. RXN-9548, EC 3.1.2.14
   H2O + Stearoyl-[acyl-carrier protein] → H+ + ACP + ocdca  (cytosol)

72. 3-oxoacyl-[acyl-carrier-protein] reductase (n-C12:1), EC 1.1.1.100
   H+ + NADPH + 3-oxo-cis-dodec-5-enoyl-[acyl-carrier protein] ⇌ NADP + (R)-3-hydroxy-cis-dodec-5-enoyl-[acyl-carrier protein]  (cytosol)

73. 3-hydroxyacyl-[acyl-carrier-protein] dehydratase (n-C12:1), EC 4.2.1.59
   (R)-3-hydroxy-cis-dodec-5-enoyl-[acyl-carrier protein] → H2O + trans-3-cis-5-dodecenoyl-[acyl-carrier protein]  (cytosol)
   Genes: NC_004663_1_4315

74. enoyl-[acyl-carrier-protein] reductase (NADH) (n-C12:1), EC 1.3.1.9
   H+ + NADH + trans-3-cis-5-dodecenoyl-[acyl-carrier protein] ⇌ NAD + cis-dodec-5-enoyl-[acyl-carrier protein]  (cytosol)
   Genes: NC_004663_1_1593

75. enoyl-[acyl-carrier-protein] reductase (NADPH) (n-C12:1), EC 1.3.1.10, 1.3.1.104, 1.3.1.39
   H+ + NADPH + trans-3-cis-5-dodecenoyl-[acyl-carrier protein] ⇌ NADP + cis-dodec-5-enoyl-[acyl-carrier protein]  (cytosol)
   Genes: NC_004663_1_1593

76. 3-oxoacyl-[acyl-carrier-protein] reductase (n-C14:1), EC 1.1.1.100
   H+ + NADPH + 3-oxo-cis-myristol-7-eoyl-[acyl-carrier protein] ⇌ NADP + (R)-3-hydroxy-cis-myristol-7-eoyl-[acyl-carrier protein]  (cytosol)

77. 3-hydroxyacyl-[acyl-carrier-protein] dehydratase (n-C14:1), EC 4.2.1.59
   (R)-3-hydroxy-cis-myristol-7-eoyl-[acyl-carrier protein] → H2O + trans-3-cis-7-myristoleoyl-[acyl-carrier protein]  (cytosol)
   Genes: NC_004663_1_4315

78. enoyl-[acyl-carrier-protein] reductase (NADH) (n-C14:1), EC 1.3.1.9
   H+ + NADH + trans-3-cis-7-myristoleoyl-[acyl-carrier protein] ⇌ NAD + Tetradecenoyl-ACP  (cytosol)
   Genes: NC_004663_1_1593

79. enoyl-[acyl-carrier-protein] reductase (NADPH) (n-C14:1), EC 1.3.1.10, 1.3.1.104, 1.3.1.39
   H+ + NADPH + trans-3-cis-7-myristoleoyl-[acyl-carrier protein] ⇌ NADP + Tetradecenoyl-ACP  (cytosol)
   Genes: NC_004663_1_1593

80. 3-oxoacyl-[acyl-carrier-protein] reductase (n-C16:1), EC 1.1.1.100
   H+ + NADPH + 3-oxo-cis-palm-9-eoyl-[acyl-carrier protein] ⇌ NADP + (R)-3-hydroxy-cis-palm-9-eoyl-[acyl-carrier protein]  (cytosol)

81. 3-hydroxyacyl-[acyl-carrier-protein] dehydratase (n-C16:1), EC 4.2.1.59
   (R)-3-hydroxy-cis-palm-9-eoyl-[acyl-carrier protein] → H2O + trans-3-cis-9-palmitoleoyl-[acyl-carrier protein]  (cytosol)
   Genes: NC_004663_1_4315

82. enoyl-[acyl-carrier-protein] reductase (NADH) (n-C16:1), EC 1.3.1.9
   H+ + NADH + trans-3-cis-9-palmitoleoyl-[acyl-carrier protein] ⇌ NAD + Hexadecenoyl-ACP  (cytosol)
   Genes: NC_004663_1_1593

83. enoyl-[acyl-carrier-protein] reductase (NADPH) (n-C16:1), EC 1.3.1.10, 1.3.1.104, 1.3.1.39
   H+ + NADPH + trans-3-cis-9-palmitoleoyl-[acyl-carrier protein] ⇌ NADP + Hexadecenoyl-ACP  (cytosol)
   Genes: NC_004663_1_1593

84. 3-oxoacyl-[acyl-carrier-protein] reductase (n-C18:0), EC 1.1.1.100
   H+ + NADPH + 3-Oxooctadecanoyl-[acyl-carrier protein] ⇌ NADP + R-3-Hydroxyoctadecanoyl-acyl-carrierprotein-  (cytosol)

85. 3-hydroxyacyl-[acyl-carrier-protein] dehydratase (n-C18:0), EC 4.2.1.59
   R-3-Hydroxyoctadecanoyl-acyl-carrierprotein- → H2O + trans-octadec-2-enoyl-[acyl-carrier protein]  (cytosol)
   Genes: NC_004663_1_4315

86. 3-oxoacyl-[acyl-carrier-protein] reductase (n-C18:1), EC 1.1.1.100
   H+ + NADPH + 3-oxo-cis-vacc-11-enoyl-[acyl-carrier protein] ⇌ NADP + (R)-3-hydroxy-cis-vacc-11-enoyl-[acyl-carrier protein]  (cytosol)

87. 3-hydroxyacyl-[acyl-carrier-protein] dehydratase (n-C18:1), EC 4.2.1.59
   (R)-3-hydroxy-cis-vacc-11-enoyl-[acyl-carrier protein] → H2O + trans-3-cis-11-vacceoyl-[acyl-carrier protein]  (cytosol)
   Genes: NC_004663_1_4315

88. enoyl-[acyl-carrier-protein] reductase (NADH) (n-C18:1), EC 1.3.1.9
   H+ + NADH + trans-3-cis-11-vacceoyl-[acyl-carrier protein] ⇌ NAD + Octadecenoyl-ACP  (cytosol)
   Genes: NC_004663_1_1593

89. enoyl-[acyl-carrier-protein] reductase (NADPH) (n-C18:1), EC 1.3.1.10, 1.3.1.104, 1.3.1.39
   H+ + NADPH + trans-3-cis-11-vacceoyl-[acyl-carrier protein] ⇌ NADP + Octadecenoyl-ACP  (cytosol)
   Genes: NC_004663_1_1593

90. fatty-acyl-ACP hydrolase, EC 3.1.2.14
   H2O + Octadecanoyl-ACP → H+ + ACP + ocdca  (cytosol)

Genes: NC_004663_1_3994, NC_004663_1_318, NC_004663_1_319, NC_004663_1_1593, NC_004663_1_2842, NC_004663_1_3641, NC_004663_1_3855, NC_004663_1_4315, NC_004663_1_125, NC_004663_1_3443, NC_004663_1_3938, NC_004663_1_1124, NC_004663_1_2568